AGORA2 Enterococcus faecalis CH188: Pentose phosphate pathway
Organism: Enterococcus faecalis CH188
28 reactions and 36 genes.

1. 5-dehydro-D-gluconate reductase (5DGLCNR), EC 1.1.1.69
   5-Dehydro-D-gluconate + H+ + NADPH <=> D-gluconate + NADP+  (cytosol)
   Genes: WP_002355302.1

2. Gluconate dehydratase (GLCND), EC 4.2.1.39
   D-gluconate => 2-Dehydro-3-deoxy-D-gluconate + H2O  (cytosol)
   Genes: EFNG_RS15015

3. gluconokinase (GNK), EC 2.7.1.12
   ATP + D-gluconate => 6-Phospho-D-gluconate + ADP + H+  (cytosol)
   Genes: EFNG_RS19505 or EFNG_RS19505

4. 6-phosphogluconate dehydratase (EDD), EC 4.2.1.12
   6-Phospho-D-gluconate => 2-Dehydro-3-deoxy-D-gluconate 6-phosphate + H2O  (cytosol)

5. 2-dehydro-3-deoxy-phosphogluconate aldolase (EDA), EC 4.1.2.14
   2-Dehydro-3-deoxy-D-gluconate 6-phosphate => Glyceraldehyde 3-phosphate + Pyruvate  (cytosol)

6. 2-Deoxy-D-ribose-5-phosphate acetaldehyde-lyase (DRPAr), EC 4.1.2.4
   2-deoxy-D-ribose 5-phosphate(2-) <=> Acetaldehyde + Glyceraldehyde 3-phosphate  (cytosol)
   Genes: EFNG_RS05235

7. Transaldolase (TALA), EC 2.2.1.2
   Glyceraldehyde 3-phosphate + Sedoheptulose 7-phosphate <=> D-Erythrose 4-phosphate + D-Fructose 6-phosphate  (cytosol)
   Genes: 565644.5.1885_41.peg

8. Sedoheptulose 1,7-bisphosphate D-glyceraldehyde-3-phosphate-lyase (FBA3), EC 4.1.2.13
   Sedoheptulose 1,7-bisphosphate <=> Dihydroxyacetone phosphate + D-Erythrose 4-phosphate  (cytosol)
   Genes: EFNG_RS10085

9. Transketolase (TKT2), EC 2.2.1.1
   D-Erythrose 4-phosphate + D-xylulose 5-phosphate(2-) <=> D-Fructose 6-phosphate + Glyceraldehyde 3-phosphate  (cytosol)
   Genes: 565644.5.1150_42.peg

10. Transketolase (TKT1), EC 2.2.1.1
   alpha-D-Ribose 5-phosphate + D-xylulose 5-phosphate(2-) <=> Glyceraldehyde 3-phosphate + Sedoheptulose 7-phosphate  (cytosol)
   Genes: 565644.5.1150_42.peg

11. ATPSedoheptulose 7-phosphate 1-phosphotransferase (PFK_3), EC 2.7.1.11
   ATP + Sedoheptulose 7-phosphate => ADP + H+ + Sedoheptulose 1,7-bisphosphate  (cytosol)
   Genes: EFNG_RS09400 or EFNG_RS08000

12. Phosphogluconate Dehydrogenase (GND), EC 1.1.1.351, 1.1.1.44
   6-Phospho-D-gluconate + NADP+ => CO2 + NADPH + D-ribulose 5-phosphate(2-)  (cytosol)
   Genes: 565644.5.2918_18.peg or 565644.5.818_18.peg

13. Ribulose 5-Phosphate 3-Epimerase (RPE), EC 5.1.3.1
   D-ribulose 5-phosphate(2-) <=> D-xylulose 5-phosphate(2-)  (cytosol)
   Genes: (EFNG_RS11415 or WP_002354925.1 or EFNG_RS19040) or (EFNG_RS14495 or WP_002356893.1)

14. Ribose-5-Phosphate Isomerase (RPI), EC 5.3.1.6
   alpha-D-Ribose 5-phosphate <=> D-ribulose 5-phosphate(2-)  (cytosol)
   Genes: 565644.5.207_39.peg

15. Deoxyribokinase (DRBK), EC 2.7.1.15
   ATP + 2-deoxy-D-ribose => 2-deoxy-D-ribose 5-phosphate(2-) + ADP + H+  (cytosol)
   Genes: EFNG_RS18300 or WP_002355101.1

16. 2-Deoxy-D-Ribose 1-Phosphate 1, 5-Phosphomutase Ec:5.4.2.7 (r0570)
   2-Deoxy-D-ribose 1-phosphate <=> 2-deoxy-D-ribose 5-phosphate(2-)  (cytosol)
   Genes: WP_002356179.1 or EFNG_RS05275

17. beta-D-Glucose-6-phosphateNADP+ 1-oxoreductase (G6PBDH), EC 1.1.1.49
   beta-D-glucose 6-phosphate + NADP+ <=> 6-phospho-D-glucono-1,5-lactone + H+ + NADPH  (cytosol)
   Genes: 565644.5.775_46.peg

18. 6-Phosphogluconolactonase (PGL), EC 3.1.1.31
   6-phospho-D-glucono-1,5-lactone + H2O => 6-Phospho-D-gluconate + H+  (cytosol)
   Genes: 565644.5.1486_32.peg

19. glucose 6-phosphate dehydrogenase (G6PDH2)
   D-Glucose 6-phosphate + NADP+ => 6-phospho-D-glucono-1,5-lactone + H+ + NADPH  (cytosol)
   Genes: 565644.5.775_46.peg

20. Glucose dehydrogenase (ubiquinone-8 as acceptor) (GLCDe)
   D-glucose [extracellular space] + H2O [extracellular space] + Ubiquinone-8 [cytosol] => D-gluconate [extracellular space] + H+ [extracellular space] + Ubiquinol-8 [cytosol]

21. beta-D-Glucose:NAD+ 1-oxoreductase (GNOX), EC 1.1.1.47
   beta D-glucose + NAD+ <=> Gluconolactone + H+ + NADH  (cytosol)
   Genes: 565644.5.119_16.peg or 565644.5.1814_16.peg

22. beta-D-Glucose:NADP+ 1-oxoreductase (GNOXy), EC 1.1.1.47
   beta D-glucose + NADP+ <=> Gluconolactone + H+ + NADPH  (cytosol)
   Genes: 565644.5.119_16.peg or 565644.5.1814_16.peg

23. ATP:Sedoheptulose 1-Phosphotransferase (HMR_9800), EC 2.7.1.3
   Sedoheptulose + ATP <=> Sedoheptulose 1-phosphate + ADP + H+  (cytosol)
   Genes: EFNG_RS05205

24. Phosphopentomutase (PPM), EC 5.4.2.-, 5.4.2.2, 5.4.2.7
   alpha-D-Ribose 1-phosphate <=> alpha-D-Ribose 5-phosphate  (cytosol)
   Genes: (WP_002356179.1 or EFNG_RS05275) or (WP_002367457.1 or EFNG_RS08970 or EFNG_RS19220 or WP_002355844.1)

25. Phosphoribosylpyrophosphate Synthetase (PRPPS), EC 2.7.6.1
   ATP + alpha-D-Ribose 5-phosphate <=> AMP + H+ + 5-Phospho-alpha-D-ribose 1-diphosphate  (cytosol)
   Genes: WP_002381060.1 or EFNG_RS13930 or EFNG_RS19230

26. Ribokinase (RBK), EC 2.7.1.15
   ATP + D-ribose => ADP + H+ + alpha-D-Ribose 5-phosphate  (cytosol)
   Genes: EFNG_RS18300 or WP_002355101.1

27. D-Ribulokinase (RBK_D), EC 2.7.1.47
   ATP + D-ribulose => ADP + H+ + D-ribulose 5-phosphate(2-)  (cytosol)
   Genes: WP_002362338.1 or EFNG_RS17295

28. Xylulokinase (XYLK), EC 2.7.1.17
   ATP + D-xylulose => ADP + H+ + D-xylulose 5-phosphate(2-)  (cytosol)
   Genes: EFNG_RS07350